Fatty acid biosynthesis - Mesorhizobium sp. WSM4904
KEGG pathway mews00061
Organism: Mesorhizobium sp. WSM4904 (Prokaryotes > Bacteria > Alphaproteobacteria > Mesorhizobium)
Projected from a reference pathway through KEGG orthologs, so not all of it need apply to this organism.
Only part of this genome's gene assignments is listed here.
Class: Metabolism > Lipid metabolism

Fatty acid biosynthesis, elongation (module M00083, complete in this genome):
(1) Acetyl-[acyl-carrier protein] + Malonyl-[acyl-carrier protein] => Acetoacetyl-[acp]. Reaction R04355.
(2) Acetoacetyl-[acp] <=> (3R)-3-Hydroxybutanoyl-[acyl-carrier protein]. (3R)-3-Hydroxybutanoyl-[acyl-carrier protein] + NADP+ <=> Acetoacetyl-[acp] + NADPH + H+ (R04533, EC 1.1.1.100). Catalysed by 3-oxoacyl-[acyl-carrier protein] reductase: QAZ47_12685, QAZ47_14270.
(3) (3R)-3-Hydroxybutanoyl-[acyl-carrier protein] <=> But-2-enoyl-[acyl-carrier protein]. (3R)-3-Hydroxybutanoyl-[acyl-carrier protein] <=> But-2-enoyl-[acyl-carrier protein] + H2O (R04428, EC 4.2.1.59). Catalysed by 3-hydroxyacyl-[acyl-carrier protein] dehydratase / trans-2-decenoyl-[acyl-carrier protein] isomerase: fabA (QAZ47_00065); 3-hydroxyacyl-[acyl-carrier-protein] dehydratase: fabZ (QAZ47_20485).
(4) But-2-enoyl-[acyl-carrier protein] <=> Butyryl-[acp]. Butyryl-[acp] + NAD+ <=> But-2-enoyl-[acyl-carrier protein] + NADH + H+ (R04429, EC 1.3.1.9). Catalysed by enoyl-[acyl-carrier protein] reductase I: fabI (QAZ47_00075), fabI (QAZ47_28590). Alternatively: Butyryl-[acp] + NADP+ <=> But-2-enoyl-[acyl-carrier protein] + NADPH + H+ (R04430, EC 1.3.1.10). Catalysed by enoyl-[acyl-carrier protein] reductase I: fabI.
(5) Butyryl-[acp] + Malonyl-[acyl-carrier protein] => 3-Oxohexanoyl-[acp]. Reaction R04952.
(6) 3-Oxohexanoyl-[acp] <=> (3R)-3-Hydroxyhexanoyl-[acyl-carrier protein]. (3R)-3-Hydroxyhexanoyl-[acyl-carrier protein] + NADP+ <=> 3-Oxohexanoyl-[acp] + NADPH + H+ (R04953, EC 1.1.1.100). Catalysed by 3-oxoacyl-[acyl-carrier protein] reductase: QAZ47_12685, QAZ47_14270.
(7) (3R)-3-Hydroxyhexanoyl-[acyl-carrier protein] <=> trans-Hex-2-enoyl-[acp]. (3R)-3-Hydroxyhexanoyl-[acyl-carrier protein] <=> trans-Hex-2-enoyl-[acp] + H2O (R04954, EC 4.2.1.59). Catalysed by 3-hydroxyacyl-[acyl-carrier protein] dehydratase / trans-2-decenoyl-[acyl-carrier protein] isomerase: fabA; 3-hydroxyacyl-[acyl-carrier-protein] dehydratase: fabZ.
(8) trans-Hex-2-enoyl-[acp] <=> Hexanoyl-[acp]. Hexanoyl-[acp] + NAD+ <=> trans-Hex-2-enoyl-[acp] + NADH + H+ (R04955, EC 1.3.1.9). Catalysed by enoyl-[acyl-carrier protein] reductase I: fabI. Alternatively: Hexanoyl-[acp] + NADP+ <=> trans-Hex-2-enoyl-[acp] + NADPH + H+ (R04956, EC 1.3.1.10). Catalysed by enoyl-[acyl-carrier protein] reductase I: fabI.
(9) Hexanoyl-[acp] + Malonyl-[acyl-carrier protein] => 3-Oxooctanoyl-[acp]. Reaction R04957.
(10) 3-Oxooctanoyl-[acp] <=> (3R)-3-Hydroxyoctanoyl-[acyl-carrier protein]. (3R)-3-Hydroxyoctanoyl-[acyl-carrier protein] + NADP+ <=> 3-Oxooctanoyl-[acp] + NADPH + H+ (R04536, EC 1.1.1.100). Catalysed by 3-oxoacyl-[acyl-carrier protein] reductase: QAZ47_12685, QAZ47_14270.
(11) (3R)-3-Hydroxyoctanoyl-[acyl-carrier protein] <=> trans-Oct-2-enoyl-[acp]. (3R)-3-Hydroxyoctanoyl-[acyl-carrier protein] <=> trans-Oct-2-enoyl-[acp] + H2O (R04537, EC 4.2.1.59). Catalysed by 3-hydroxyacyl-[acyl-carrier protein] dehydratase / trans-2-decenoyl-[acyl-carrier protein] isomerase: fabA; 3-hydroxyacyl-[acyl-carrier-protein] dehydratase: fabZ.
(12) trans-Oct-2-enoyl-[acp] <=> Octanoyl-[acp]. Octanoyl-[acp] + NAD+ <=> trans-Oct-2-enoyl-[acp] + NADH + H+ (R04958, EC 1.3.1.9). Catalysed by enoyl-[acyl-carrier protein] reductase I: fabI. Alternatively: Octanoyl-[acp] + NADP+ <=> trans-Oct-2-enoyl-[acp] + NADPH + H+ (R04959, EC 1.3.1.10). Catalysed by enoyl-[acyl-carrier protein] reductase I: fabI.
(13) Octanoyl-[acp] + Malonyl-[acyl-carrier protein] => 3-Oxodecanoyl-[acp]. Reaction R04960.
(14) 3-Oxodecanoyl-[acp] <=> (3R)-3-Hydroxydecanoyl-[acyl-carrier protein]. (3R)-3-Hydroxydecanoyl-[acyl-carrier protein] + NADP+ <=> 3-Oxodecanoyl-[acp] + NADPH (R04534, EC 1.1.1.100). Catalysed by 3-oxoacyl-[acyl-carrier protein] reductase: QAZ47_12685, QAZ47_14270.
(15) (3R)-3-Hydroxydecanoyl-[acyl-carrier protein] <=> trans-Dec-2-enoyl-[acp]. (3R)-3-Hydroxydecanoyl-[acyl-carrier protein] <=> trans-Dec-2-enoyl-[acp] + H2O (R04535, EC 4.2.1.59). Catalysed by 3-hydroxyacyl-[acyl-carrier protein] dehydratase / trans-2-decenoyl-[acyl-carrier protein] isomerase: fabA; 3-hydroxyacyl-[acyl-carrier-protein] dehydratase: fabZ.
(16) trans-Dec-2-enoyl-[acp] <=> Decanoyl-[acp]. Decanoyl-[acp] + NAD+ <=> trans-Dec-2-enoyl-[acp] + NADH + H+ (R04961, EC 1.3.1.9). Catalysed by enoyl-[acyl-carrier protein] reductase I: fabI. Alternatively: Decanoyl-[acp] + NADP+ <=> trans-Dec-2-enoyl-[acp] + NADPH + H+ (R04962, EC 1.3.1.10). Catalysed by enoyl-[acyl-carrier protein] reductase I: fabI.
(17) Decanoyl-[acp] + Malonyl-[acyl-carrier protein] => 3-Oxododecanoyl-[acp]. Reaction R04963.
(18) 3-Oxododecanoyl-[acp] <=> (3R)-3-Hydroxydodecanoyl-[acyl-carrier protein]. (3R)-3-Hydroxydodecanoyl-[acyl-carrier protein] + NADP+ <=> 3-Oxododecanoyl-[acp] + NADPH + H+ (R04964, EC 1.1.1.100). Catalysed by 3-oxoacyl-[acyl-carrier protein] reductase: QAZ47_12685, QAZ47_14270.
(19) (3R)-3-Hydroxydodecanoyl-[acyl-carrier protein] <=> trans-Dodec-2-enoyl-[acp]. (3R)-3-Hydroxydodecanoyl-[acyl-carrier protein] <=> trans-Dodec-2-enoyl-[acp] + H2O (R04965, EC 4.2.1.59). Catalysed by 3-hydroxyacyl-[acyl-carrier protein] dehydratase / trans-2-decenoyl-[acyl-carrier protein] isomerase: fabA; 3-hydroxyacyl-[acyl-carrier-protein] dehydratase: fabZ.
(20) trans-Dodec-2-enoyl-[acp] <=> Dodecanoyl-[acyl-carrier protein]. Dodecanoyl-[acyl-carrier protein] + NAD+ <=> trans-Dodec-2-enoyl-[acp] + NADH + H+ (R04724, EC 1.3.1.9). Catalysed by enoyl-[acyl-carrier protein] reductase I: fabI. Alternatively: Dodecanoyl-[acyl-carrier protein] + NADP+ <=> trans-Dodec-2-enoyl-[acp] + NADPH + H+ (R04725, EC 1.3.1.10). Catalysed by enoyl-[acyl-carrier protein] reductase I: fabI.
(21) Dodecanoyl-[acyl-carrier protein] + Malonyl-[acyl-carrier protein] => 3-Oxotetradecanoyl-[acp]. Reaction R04726.
(22) 3-Oxotetradecanoyl-[acp] <=> (3R)-3-Hydroxytetradecanoyl-[acyl-carrier protein]. (3R)-3-Hydroxytetradecanoyl-[acyl-carrier protein] + NADP+ <=> 3-Oxotetradecanoyl-[acp] + NADPH + H+ (R04566, EC 1.1.1.100). Catalysed by 3-oxoacyl-[acyl-carrier protein] reductase: QAZ47_12685, QAZ47_14270.
(23) (3R)-3-Hydroxytetradecanoyl-[acyl-carrier protein] <=> trans-Tetradec-2-enoyl-[acp]. (3R)-3-Hydroxytetradecanoyl-[acyl-carrier protein] <=> trans-Tetradec-2-enoyl-[acp] + H2O (R04568, EC 4.2.1.59). Catalysed by 3-hydroxyacyl-[acyl-carrier protein] dehydratase / trans-2-decenoyl-[acyl-carrier protein] isomerase: fabA; 3-hydroxyacyl-[acyl-carrier-protein] dehydratase: fabZ.
(24) trans-Tetradec-2-enoyl-[acp] <=> Tetradecanoyl-[acp]. Tetradecanoyl-[acp] + NAD+ <=> trans-Tetradec-2-enoyl-[acp] + NADH + H+ (R04966, EC 1.3.1.9). Catalysed by enoyl-[acyl-carrier protein] reductase I: fabI. Alternatively: Tetradecanoyl-[acp] + NADP+ <=> trans-Tetradec-2-enoyl-[acp] + NADPH + H+ (R04967, EC 1.3.1.10). Catalysed by enoyl-[acyl-carrier protein] reductase I: fabI.
(25) Tetradecanoyl-[acp] + Malonyl-[acyl-carrier protein] => 3-Oxohexadecanoyl-[acp]. Reaction R04968.
(26) 3-Oxohexadecanoyl-[acp] <=> (3R)-3-Hydroxypalmitoyl-[acyl-carrier protein]. (3R)-3-Hydroxypalmitoyl-[acyl-carrier protein] + NADP+ <=> 3-Oxohexadecanoyl-[acp] + NADPH + H+ (R04543, EC 1.1.1.100). Catalysed by 3-oxoacyl-[acyl-carrier protein] reductase: QAZ47_12685, QAZ47_14270.
(27) (3R)-3-Hydroxypalmitoyl-[acyl-carrier protein] <=> trans-Hexadec-2-enoyl-[acp]. (3R)-3-Hydroxypalmitoyl-[acyl-carrier protein] <=> trans-Hexadec-2-enoyl-[acp] + H2O (R04544, EC 4.2.1.59). Catalysed by 3-hydroxyacyl-[acyl-carrier protein] dehydratase / trans-2-decenoyl-[acyl-carrier protein] isomerase: fabA; 3-hydroxyacyl-[acyl-carrier-protein] dehydratase: fabZ.
(28) trans-Hexadec-2-enoyl-[acp] <=> Hexadecanoyl-[acp]. Hexadecanoyl-[acp] + NAD+ <=> trans-Hexadec-2-enoyl-[acp] + NADH + H+ (R04969, EC 1.3.1.9). Catalysed by enoyl-[acyl-carrier protein] reductase I: fabI. Alternatively: Hexadecanoyl-[acp] + NADP+ <=> trans-Hexadec-2-enoyl-[acp] + NADPH + H+ (R04970, EC 1.3.1.10). Catalysed by enoyl-[acyl-carrier protein] reductase I: fabI.

Further reactions:
* Acetyl-CoA <=> Malonyl-CoA. ATP + Acetyl-CoA + HCO3- <=> ADP + Orthophosphate + Malonyl-CoA (R00742, EC 6.4.1.2). Catalysed by acetyl-CoA carboxylase carboxyl transferase subunit beta: accD (QAZ47_02830).
* Malonyl-CoA => Malonyl-[acyl-carrier protein]. Malonyl-CoA + Acyl-carrier protein <=> CoA + Malonyl-[acyl-carrier protein] (R01626, EC 2.3.1.39). Catalysed by [acyl-carrier-protein] S-malonyltransferase: fabD (QAZ47_26260).
* 3-Oxoacyl-[acyl-carrier protein] <=> (3R)-3-Hydroxyacyl-[acyl-carrier protein]. (3R)-3-Hydroxyacyl-[acyl-carrier protein] + NADP+ <=> 3-Oxoacyl-[acyl-carrier protein] + NADPH + H+ (R02767, EC 1.1.1.100). Catalysed by 3-oxoacyl-[acyl-carrier protein] reductase: QAZ47_12685, QAZ47_14270.
* (3R)-3-Hydroxyacyl-[acyl-carrier protein] <=> trans-2,3-Dehydroacyl-[acyl-carrier protein]. (3R)-3-Hydroxyacyl-[acyl-carrier protein] <=> trans-2,3-Dehydroacyl-[acyl-carrier protein] + H2O (R10208, EC 4.2.1.59). Catalysed by 3-hydroxyacyl-[acyl-carrier protein] dehydratase / trans-2-decenoyl-[acyl-carrier protein] isomerase: fabA; 3-hydroxyacyl-[acyl-carrier-protein] dehydratase: fabZ.
* trans-2,3-Dehydroacyl-[acyl-carrier protein] <=> Acyl-[acyl-carrier protein]. Acyl-[acyl-carrier protein] + NAD+ <=> trans-2,3-Dehydroacyl-[acyl-carrier protein] + NADH + H+ (R01403, EC 1.3.1.9). Catalysed by enoyl-[acyl-carrier protein] reductase I: fabI.
* trans-2,3-Dehydroacyl-[acyl-carrier protein] <=> Acyl-[acyl-carrier protein]. Acyl-[acyl-carrier protein] + NADP+ <=> trans-2,3-Dehydroacyl-[acyl-carrier protein] + NADPH + H+ (R01404, EC 1.3.1.10). Catalysed by enoyl-[acyl-carrier protein] reductase I: fabI.
* 3-Oxostearoyl-[acp] <=> (3R)-3-Hydroxyoctadecanoyl-[acyl-carrier protein]. 3-Oxostearoyl-[acp] + NADPH + H+ <=> (3R)-3-Hydroxyoctadecanoyl-[acyl-carrier protein] + NADP+ (R07763, EC 1.1.1.100). Catalysed by 3-oxoacyl-[acyl-carrier protein] reductase: QAZ47_12685, QAZ47_14270.
* (3R)-3-Hydroxyoctadecanoyl-[acyl-carrier protein] <=> (2E)-Octadecenoyl-[acp]. (3R)-3-Hydroxyoctadecanoyl-[acyl-carrier protein] <=> (2E)-Octadecenoyl-[acp] + H2O (R07764, EC 2.3.1.-, 4.2.1.-). Catalysed by 3-hydroxyacyl-[acyl-carrier-protein] dehydratase: fabZ.
* (2E)-Octadecenoyl-[acp] <=> Octadecanoyl-[acyl-carrier protein]. (2E)-Octadecenoyl-[acp] + NADH + H+ <=> Octadecanoyl-[acyl-carrier protein] + NAD+ (R07765, EC 1.3.1.9). Catalysed by enoyl-[acyl-carrier protein] reductase I: fabI.
* trans-Dec-2-enoyl-[acp] <=> cis-Dec-3-enoyl-[acp] (R07639, EC 5.3.3.14). Catalysed by 3-hydroxyacyl-[acyl-carrier protein] dehydratase / trans-2-decenoyl-[acyl-carrier protein] isomerase: fabA.

Modules complete in this genome:
* Fatty acid biosynthesis, elongation (M00083)
